photorespiration II in an organism or community that the file does not name
Subsystem of L_lactis_310 (DriesClose/Validation-PaRMMoSaHN), a genome-scale metabolic model of an organism or community that the file does not name. It holds 9 reactions and 5 genes.

- NAD + Glycolate → H+ + Glyoxalate + NADH in the cytosol. Glycolate:NAD+ oxidoreductase (EC 1.1.1.29), encoded by MAHDIM_03335.
- Glyoxalate + L-Serine ⇌ Glycine + Hydroxypyruvate in the cytosol. L-Serine:glyoxylate aminotransferase (EC 2.6.1.45), encoded by MAHDIM_02840.
- H2O + Glycine + 5-10-Methylenetetrahydrofolate ⇌ L-Serine + Tetrahydrofolate in the cytosol. 5,10-Methylenetetrahydrofolate:glycine hydroxymethyltransferase (EC 2.1.2.1), encoded by MAHDIM_03505.
- L-Serine + H4MPT → H2O + Glycine + 5,10-Methylenetetrahydromethanopterin in the cytosol. 5,10-methylenetetrahydromethanopterin:glycine hydroxymethyltransferase (EC 2.1.2.1), encoded by MAHDIM_03505. Closed in the default model.
- NAD + Glycerate ⇌ H+ + NADH + Hydroxypyruvate in the cytosol. D-Glycerate:NAD+ 2-oxidoreductase (EC 1.1.1.29), encoded by MAHDIM_03335.
- ATP + Glycerate → H+ + ADP + 2-Phospho-D-glycerate in the cytosol. ATP:(R)-glycerate 2-phosphotransferase (EC 2.7.1.31), encoded by MAHDIM_05030.
- 2-Phospho-D-glycerate ⇌ 3-Phosphoglycerate in the cytosol. 2-Phospho-D-glycerate 2,3-phosphomutase (EC 5.4.2.11, 3.1.3.13), encoded by MAHDIM_02330.
- Glycolate + Ubiquinone-8 → Glyoxalate + Ubiquinol-8 in the cytosol. Glycolate oxidase (EC 1.1.99.14), no gene assigned.
- H+ + FAD + Glycolate → Glyoxalate + FADH2 in the cytosol. Glycolate:(FAD) 2-oxidoreductase (EC 1.1.99.14), no gene assigned.